AGORA2 Enterococcus faecium VRE 84: Reactions with no subsystem
Organism: Enterococcus faecium VRE 84
6 reactions and 6 genes.

1. ATP synthase (four protons for one ATP), EC 3.6.3.14
   ADP [cytosol] + 4 H+ [extracellular space] + phosphate [cytosol] -> ATP [cytosol] + H2O [cytosol] + 3 H+ [cytosol]
   Genes: SMG_RS14860 and SMG_RS14855 and unknown gene and SMG_RS14875 and unknown gene and SMG_RS14865 and unknown genes and SMG_RS14870

2. frdo, EC 1.18.1.2
   Reduced ferredoxin + NADP+ -> Oxidized ferredoxin + H+ + NADPH  (cytosol)

3. NADH dehydrogenase (menaquinone-8 & 0 protons), EC 1.6.5.3
   H+ + Menaquinone 8 + NADH -> Menaquinol 8 + NAD+  (cytosol)
   Genes: SMG_RS17825

4. NADH dehydrogenase (ubiquinone-8 ), EC 1.6.5.3
   H+ + NADH + Ubiquinone-8 -> NAD+ + Ubiquinol-8  (cytosol)
   Genes: SMG_RS17825

5. NADH dehydrogenase (demethylmenaquinone-8 & 0 protons), EC 1.6.5.3
   2-Demethylmenaquinone 8 + H+ + NADH -> 2-Demethylmenaquinol 8 + NAD+  (cytosol)
   Genes: SMG_RS17825

6. bio1
   0.0079397 10-Formyltetrahydrofolate + 0.0079397 2-Demethylmenaquinone 8 + 0.0079397 5-Methyltetrahydrofolate + 0.0079397 acyl carrier protein + 0.0018061 Peptidoglycan polymer (n subunits) + 0.0079397 Adenosylcobalamin + 0.0018061 Anteisoheptadecanoyllipoteichoic acid (n=24), linked, unsubstituted + 0.0018061 Anteisoheptadecanoyllipoteichoic acid (n=24), linked, N-acetyl-D-glucosamine + 0.0018061 Anteisoheptadecanoyllipoteichoic acid (n=24), linked, D-alanine substituted + 0.0018061 Anteisoheptadecanoyllipoteichoic acid (n=24), linked, glucose substituted + 0.26756 L-alanine + 0.0079397 S-Adenosyl-L-methionine + 0.1934 L-arginine + 0.14833 L-asparagine + 0.14833 L-aspartate + 41.2914 ATP + 0.0079397 calcium(2+) + 0.0079397 Chloride + 0.0085871 cardiolipin (tetraoctadecanoyl, n-C18:0) + 0.0085871 cardiolipin (14-methyl-hexadecanoyl, anteiso-C17) + 0.0085871 cardiolipin (15-methyl-hexadecanoyl, iso-C17) + 0.0079397 CoA + 0.0079397 Co2+ + 0.026124 CTP + 0.0079397 Cu2+ + 0.056954 L-cysteine + 0.016556 dATP + 0.010321 dCTP + 0.010321 dGTP + DNA replication + 0.016556 dTTP + 0.0079397 FAD + 0.0079397 Fe2+ + 0.0079397 Fe3+ + 0.261 L-glutamine + 0.261 L-glutamate + 0.40933 Glycine + 0.0018061 glycerol teichoic acid (n=45), linked, unsubstituted + 0.0018061 glycerol teichoic acid (n=45), linked, D-ala substituted + 0.0018061 glycerol teichoic acid (n=45), linked, glucose substituted + 0.0079397 Reduced glutathione + 0.042403 GTP + 41.257 H+ + 0.081948 L-histidine + 0.0018061 Isoheptadecanoyllipoteichoic acid (n=24), linked, unsubstituted + 0.0018061 Isoheptadecanoyllipoteichoic acid (n=24), linked, N-acetyl-D-glucosamine + 0.0018061 Isoheptadecanoyllipoteichoic acid (n=24), linked, D-alanine substituted + 0.0018061 Isoheptadecanoyllipoteichoic acid (n=24), linked, glucose substituted + 0.27043 L-isoleucine + 0.0079397 potassium + 0.34746 L-leucine + 0.3237 L-lysine + 0.1135 L-methionine + 0.0079397 magnesium + 0.0079397 Mn2+ + 0.0079397 Menaquinone 8 + 0.0079397 NAD+ + 0.0079397 NADP+ + 0.0085871 phosphatidylethanolamine (dioctadecanoyl, n-C18:0) + 0.0085871 Phosphatidylethanolamine (14-methyl-hexadecanoyl, anteiso-C17) + 0.0085871 Phosphatidylethanolamine (15-methyl-hexadecanoyl, iso-C17) + 0.0085871 Phosphatidylglycerol (dioctadecanoyl, n-C18:0) + 0.0085871 Phosphatidylglycerol (14-methyl-hexadecanoyl, anteiso-C17) + 0.0085871 Phosphatidylglycerol (15-methyl-hexadecanoyl, iso-C17) + 0.17619 L-phenylalanine + 0.0079397 Protoheme + 0.16103 L-proline + Protein biosynthesis + 0.0079397 Putrescine + 0.0079397 Pyridoxal 5-phosphate + 0.0079397 Ubiquinone-8 + 0.0079397 Riboflavin + RNA transcription + 0.21675 L-serine + 0.0079397 Siroheme + 0.0079397 sulfate + 0.0079397 Spermidine + 0.0018061 Stearoyllipoteichoic acid (n=24), linked, unsubstituted + 0.0018061 Stearoyllipoteichoic acid (n=24), linked, N-acetyl-D-glucosamine + 0.0018061 Stearoyllipoteichoic acid (n=24), linked, D-alanine substituted + 0.0018061 Stearoyllipoteichoic acid (n=24), linked, glucose substituted + 0.0018061 minor teichoic acid (acetylgalactosamine glucose phosphate, n=30) + 0.0079397 5,6,7,8-Tetrahydrofolate + 0.0079397 Thiamine diphosphate + 0.18684 L-threonine + 0.054496 L-tryptophan + 0.11104 L-tyrosine + 0.0018061 Undecaprenyl diphosphate + 0.028225 UTP + 0.30772 L-valine + 0.0079397 Zinc -> 0.0072242 Peptidoglycan polymer (n-1 subunits) + 41.257 ADP + 0.0079397 apoprotein + Produced biomass + 0.0079397 Cobinamide + 0.0079397 5,6-Dimethylbenzimidazole + 45.354 H2O + 41.2491 phosphate + 0.1849 Diphosphate  (cytosol)